TRANSPORT, NUCLEAR in an organism or community that the file does not name
Subsystem of reduced_model_S23 (LewisLabUCSD/iCHO3K), a genome-scale metabolic model of an organism or community that the file does not name. It holds 39 reactions and 3 genes.

1. tanslocation of 1-alpha,25-Dihydroxyvitamin D3 to nucleus (1a25DHVITD3TRn)
   1-alpha,25-dihydroxyvitamin d3 [cytosol] => 1-alpha,25-dihydroxyvitamin d3 [nucleus]
   Genes: Vdr

2. ATP diffusion in nucleus (ATPtn)
   atp c10h12n5o13p3 [cytosol] <=> atp c10h12n5o13p3 [nucleus]

3. CMP-Sia nuclear export (CMPACNAtn)
   cmp-n-acetylneuraminate [nucleus] => cmp-n-acetylneuraminate [cytosol]

4. CTP diffusion in nucleus (CTPtn)
   ctp c9h12n3o14p3 [cytosol] <=> ctp c9h12n3o14p3 [nucleus]

5. dATP diffusion in nucleus (DATPtn)
   datp c10h12n5o12p3 [cytosol] <=> datp c10h12n5o12p3 [nucleus]

6. dCTP diffusion in nucleus (DCTPtn)
   dctp c9h12n3o13p3 [cytosol] <=> dctp c9h12n3o13p3 [nucleus]

7. dGTP diffusion in nucleus (DGTPtn)
   dgtp c10h12n5o13p3 [cytosol] <=> dgtp c10h12n5o13p3 [nucleus]

8. dIDP nuclear transport (DIDPtn)
   didp; 2'-deoxyinosine-5'-diphosphate(3-) [cytosol] <=> didp; 2'-deoxyinosine-5'-diphosphate(3-) [nucleus]

9. dITP nuclear transport (DITPtn)
   ditp(4-) [cytosol] <=> ditp(4-) [nucleus]

10. dTDP nuclear transport (DTDPtn)
   dtdp c10h13n2o11p2 [cytosol] <=> dtdp c10h13n2o11p2 [nucleus]

11. dUDP nuclear transport (DUDPtn)
   dudp c9h11n2o11p2 [cytosol] <=> dudp c9h11n2o11p2 [nucleus]

12. dUMP nuclear transport (DUMPtn)
   dump c9h11n2o8p [cytosol] <=> dump c9h11n2o8p [nucleus]

13. Formate transport, nuclear (FORtrn)
   formate [cytosol] <=> formate [nucleus]

14. GTP diffusion in nucleus (GTPtn)
   gtp c10h12n5o14p3 [cytosol] <=> gtp c10h12n5o14p3 [nucleus]

15. hydrogen peroxide nuclear transport (H2O2tn)
   hydrogen peroxide [cytosol] <=> hydrogen peroxide [nucleus]

16. H2O transport, nuclear (H2Otn)
   h2o [nucleus] <=> h2o [cytosol]

17. Prostaglandin-Endoperoxide Synthase (HMR_2585)
   H+ + o2 + NADPH + 5,8,11,14,17-eicosapentenoic acid => h2o + NADP+ + 18r-hepe  (cytosol)
   Genes: Ptgs2 or Ptgs1

18. IDP nuclear transport (IDPtn)
   idp c10h11n4o11p2 [cytosol] <=> idp c10h11n4o11p2 [nucleus]

19. ITP nuclear transport (ITPtn)
   itp c10h11n4o14p3 [cytosol] <=> itp c10h11n4o14p3 [nucleus]

20. inositol 1,3,4,5,6-pentakisphosphate nuclear transport (diffusion) (MI13456Ptn)
   myo-inositol 1,3,4,5,6-pentakisphosphate(10-) [cytosol] <=> myo-inositol 1,3,4,5,6-pentakisphosphate(10-) [nucleus]

21. inositol hexakisphosphate nuclear transport (diffusion) (MINOHPtn)
   Phytic acid [cytosol] <=> Phytic acid [nucleus]

22. NAD transport, nuclear through pores (NADtn)
   NAD+ [nucleus] <=> NAD+ [cytosol]

23. ammonia nuclear transport (NH4tn)
   ammonium [cytosol] <=> ammonium [nucleus]

24. NICRNT transport, nuclear trhough pore (NICRNTtn)
   nicotinate d-ribonucleotide [cytosol] <=> nicotinate d-ribonucleotide [nucleus]

25. NMN transport, nuclear through pore (NMNtn)
   nmn c11h14n2o8p [cytosol] <=> nmn c11h14n2o8p [nucleus]

26. superoxide anion transport via diffusion (nucleus) (O2Stn)
   superoxide anion [cytosol] <=> superoxide anion [nucleus]

27. phosphate transport, nuclear (PItn)
   phosphate [nucleus] <=> phosphate [cytosol]

28. Inorganic triphosphate transport through nuclear pore (PPPItn)
   inorganic triphosphate [cytosol] <=> triphosphate(4-) [nucleus]

29. SameRxns015
   prostaglandin e3 [nucleus] <=> prostaglandin e3 [extracellular space]

30. SameRxns099
   sulfate [nucleus] <=> sulfate [cytosol]

31. SameRxns106
   amp c10h12n5o7p [nucleus] <=> amp c10h12n5o7p [cytosol]

32. SameRxns107
   h2o + amp c10h12n5o7p => phosphate + adenosine  (nucleus)

33. SameRxns163
   NADPH [cytosol] => nadph(-4) [nucleus]

34. SameRxns164
   nadp(-3) [nucleus] => NADP+ [cytosol]

35. Transport of PAPS, nuclear (PAPS)
   3'-phosphoadenosine 5'-phosphosulfate; (2r,3s,4r,5r)-5-(6-amino-9h-purin-9-yl)-4-hydroxy-2-({[(sulfonatooxy)phosphinato]oxy}methyl)oxolan-3-yl phosphate [lysosome] <=> 3'-phosphoadenosine 5'-phosphosulfate; (2r,3s,4r,5r)-5-(6-amino-9h-purin-9-yl)-4-hydroxy-2-({[(sulfonatooxy)phosphinato]oxy}methyl)oxolan-3-yl phosphate [nucleus]

36. HMR_8639
   DNA [cytosol] <=> DNA [nucleus]

37. HMR_9673
   tetrahydrobiopterin [nucleus] <=> tetrahydrobiopterin [cytosol]

38. Transport of Gd1A (GD1Atn)
   n-acetylneuraminosyl-d-galactosyl-n-acetyl-d-galactosaminyl-(n-acetylneuraminosyl)-d-galactosyl-d-glucosylceramide dianion [cytosol] => n-acetylneuraminosyl-d-galactosyl-n-acetyl-d-galactosaminyl-(n-acetylneuraminosyl)-d-galactosyl-d-glucosylceramide dianion [nucleus]

39. HMR_2564
   5,8,11,14,17-eicosapentenoic acid [cytosol] <=> 5,8,11,14,17-eicosapentenoic acid [nucleus]

Genes: Vdr, Ptgs2, Ptgs1